A KEGG organism pathway
Organism: Hydrogenophaga sp. RAC07 (Prokaryotes > Bacteria > Betaproteobacteria > Hydrogenophaga)
Projected from a reference pathway through KEGG orthologs, so not all of it need apply to this organism.
Only part of this genome's gene assignments is listed here.

Reaction sequence 1:
Step 1: UDP => dUDP. dUDP + Thioredoxin disulfide + H2O <=> Thioredoxin + UDP (R02018, EC 1.17.4.1). Catalysed by ribonucleoside-diphosphate reductase alpha chain: BSY239_3535, BSY239_3890; ribonucleoside-diphosphate reductase beta chain: BSY239_3536.
Step 2: dUDP <=> dUTP. ATP + dUDP <=> ADP + dUTP (R02331, EC 2.7.4.6). Catalysed by nucleoside-diphosphate kinase: BSY239_1912.
Step 3: dUTP => dUMP. dUTP + H2O <=> dUMP + Diphosphate (R02100, EC 3.6.1.23). Catalysed by dUTP diphosphatase: dut (BSY239_899).
Step 4: dUMP => dTMP. dUMP + 5,10-Methylenetetrahydrofolate <=> Dihydrofolate + dTMP (R02101, EC 2.1.1.45). Catalysed by thymidylate synthase: thyA (BSY239_1141).
Step 5: dTMP => dTDP. ATP + dTMP <=> ADP + dTDP (R02094, EC 2.7.4.9). Catalysed by dTMP kinase: tmk (BSY239_1708).
Step 6: dTDP <=> dTTP. ATP + dTDP <=> ADP + dTTP (R02093, EC 2.7.4.6). Catalysed by nucleoside-diphosphate kinase: BSY239_1912.

Reaction sequence 2:
Step 1: UMP <=> UDP. ATP + UMP <=> ADP + UDP (R00158, EC 2.7.4.22). Catalysed by uridylate kinase: pyrH (BSY239_1952).
Step 2: UDP <=> UTP. ATP + UDP <=> ADP + UTP (R00156, EC 2.7.4.6). Catalysed by nucleoside-diphosphate kinase: BSY239_1912.
Step 3: UTP => CTP. ATP + UTP + Ammonia <=> ADP + Orthophosphate + CTP (R00571, EC 6.3.4.2). Catalysed by CTP synthase: pyrG (BSY239_1054). Alternatively: ATP + UTP + L-Glutamine + H2O <=> ADP + Orthophosphate + CTP + L-Glutamate (R00573, EC 6.3.4.2). Catalysed by CTP synthase: pyrG.
Step 4: CTP <=> CDP. ATP + CDP <=> ADP + CTP (R00570, EC 2.7.4.6). Catalysed by nucleoside-diphosphate kinase: BSY239_1912.

Reaction sequence 3:
Step 1: ADP => dADP. dADP + Thioredoxin disulfide + H2O <=> Thioredoxin + ADP (R02017, EC 1.17.4.1). Catalysed by ribonucleoside-diphosphate reductase alpha chain: BSY239_3535, BSY239_3890; ribonucleoside-diphosphate reductase beta chain: BSY239_3536.
Step 2: dADP => dATP. ATP + dADP <=> ADP + dATP (R01137, EC 2.7.4.6). Catalysed by nucleoside-diphosphate kinase: BSY239_1912.
Step 3: New starting compound: GDP => dGDP. dGDP + Thioredoxin disulfide + H2O <=> GDP + Thioredoxin (R02019, EC 1.17.4.1). Catalysed by ribonucleoside-diphosphate reductase alpha chain: BSY239_3535, BSY239_3890; ribonucleoside-diphosphate reductase beta chain: BSY239_3536.
Step 4: dGDP => dGTP. ATP + dGDP <=> ADP + dGTP (R01857, EC 2.7.4.6). Catalysed by nucleoside-diphosphate kinase: BSY239_1912.
Step 5: New starting compound: CDP => dCDP. dCDP + Thioredoxin disulfide + H2O <=> Thioredoxin + CDP (R02024, EC 1.17.4.1). Catalysed by ribonucleoside-diphosphate reductase alpha chain: BSY239_3535, BSY239_3890; ribonucleoside-diphosphate reductase beta chain: BSY239_3536.
Step 6: dCDP <=> dCTP. ATP + dCDP <=> ADP + dCTP (R02326, EC 2.7.4.6). Catalysed by nucleoside-diphosphate kinase: BSY239_1912.
Step 7: New starting compound: UDP => dUDP. Reaction R02018 (BSY239_3535, BSY239_3890, BSY239_3536), as in step 1 of reaction sequence 1.
Step 8: dUDP <=> dUTP. Reaction R02331 (BSY239_1912), as in step 2 of reaction sequence 1.

Reaction sequence 4:
Step 1: L-Glutamine => Carbamoyl phosphate. 2 ATP + L-Glutamine + HCO3- + H2O <=> 2 ADP + Orthophosphate + L-Glutamate + Carbamoyl phosphate (R00575, EC 6.3.5.5). Catalysed by carbamoyl-phosphate synthase large subunit: carB (BSY239_1936); carbamoyl-phosphate synthase small subunit: carA (BSY239_1938).
Step 2: Carbamoyl phosphate => N-Carbamoyl-L-aspartate. Carbamoyl phosphate + L-Aspartate <=> Orthophosphate + N-Carbamoyl-L-aspartate (R01397, EC 2.1.3.2). Catalysed by aspartate carbamoyltransferase catalytic subunit: pyrB (BSY239_427).
Step 3: N-Carbamoyl-L-aspartate <=> (S)-Dihydroorotate. (S)-Dihydroorotate + H2O <=> N-Carbamoyl-L-aspartate (R01993, EC 3.5.2.3). Catalysed by dihydroorotase: pyrC (BSY239_375), BSY239_428.
Step 4: (S)-Dihydroorotate <=> Orotate. (S)-Dihydroorotate + Quinone <=> Orotate + Hydroquinone (R01868, EC 1.3.5.2). Catalysed by dihydroorotate dehydrogenase: pyrD (BSY239_1553).
Step 5: Orotate + 5-Phospho-alpha-D-ribose 1-diphosphate <=> Orotidine 5'-phosphate. Orotidine 5'-phosphate + Diphosphate <=> Orotate + 5-Phospho-alpha-D-ribose 1-diphosphate (R01870, EC 2.4.2.10). Catalysed by orotate phosphoribosyltransferase: pyrE (BSY239_3927).
Step 6: Orotidine 5'-phosphate => UMP. Orotidine 5'-phosphate <=> UMP + CO2 (R00965, EC 4.1.1.23). Catalysed by orotidine-5'-phosphate decarboxylase: pyrF (BSY239_119).

Reaction sequence 5 (genes listed for only part of it):
Step 1: Uracil <=> 5,6-Dihydrouracil. Reaction R00978 or R00977.
Step 2: 5,6-Dihydrouracil <=> 3-Ureidopropionate. 5,6-Dihydrouracil + H2O <=> 3-Ureidopropionate (R02269, EC 3.5.2.2). Catalysed by dihydropyrimidinase: hydA (BSY239_2130).
Step 3: 3-Ureidopropionate => beta-Alanine. 3-Ureidopropionate + H2O <=> beta-Alanine + CO2 + Ammonia (R00905, EC 3.5.1.6). Catalysed by beta-ureidopropionase / N-carbamoyl-L-amino-acid hydrolase: uraD (BSY239_2548), BSY239_3599.
Step 4: New starting compound: Thymine <=> (R)-5,6-Dihydrothymine. Reaction R01415 or R11026.
Step 5: (R)-5,6-Dihydrothymine <=> (R)-3-Ureidoisobutyrate. (R)-5,6-Dihydrothymine + H2O <=> (R)-3-Ureidoisobutyrate (R03055, EC 3.5.2.2). Catalysed by dihydropyrimidinase: hydA.
Step 6: (R)-3-Ureidoisobutyrate => (R)-3-Amino-2-methylpropanoate. (R)-3-Ureidoisobutyrate + H2O <=> (R)-3-Amino-2-methylpropanoate + CO2 + Ammonia (R04666, EC 3.5.1.6). Catalysed by beta-ureidopropionase / N-carbamoyl-L-amino-acid hydrolase: uraD, BSY239_3599.

Further reactions:
* (Z)-3-Ureidoacrylate peracid => (Z)-3-Peroxyaminoacrylate. (Z)-3-Ureidoacrylate peracid + H2O <=> (Z)-3-Peroxyaminoacrylate + Carbamate (R09947, EC 3.5.1.110). Catalysed by ureidoacrylate peracid hydrolase: BSY239_4103.
* Uracil => UMP. UMP + Diphosphate <=> Uracil + 5-Phospho-alpha-D-ribose 1-diphosphate (R00966, EC 2.4.2.9). Catalysed by uracil phosphoribosyltransferase: upp (BSY239_651); pyrimidine operon attenuation protein / uracil phosphoribosyltransferase: BSY239_426.
* UMP => Uridine. UMP + H2O <=> Uridine + Orthophosphate (R00963, EC 3.1.3.5). Catalysed by 5'-nucleotidase: BSY239_3159; 5'/3'-nucleotidase: surE (BSY239_2104).
* Uridine <=> Uracil. Uridine + Orthophosphate <=> Uracil + alpha-D-Ribose 1-phosphate (R01876, EC 2.4.2.2). Catalysed by purine/pyrimidine-nucleoside phosphorylase: BSY239_2613.
* dUMP => dUDP. ATP + dUMP <=> ADP + dUDP (R02098, EC 2.7.4.9). Catalysed by dTMP kinase: tmk.
* dUMP => Deoxyuridine. dUMP + H2O <=> Deoxyuridine + Orthophosphate (R02102, EC 3.1.3.5). Catalysed by 5'-nucleotidase: BSY239_3159; 5'/3'-nucleotidase: surE.
* Deoxyuridine <=> Uracil. Deoxyuridine + Orthophosphate <=> Uracil + 2-Deoxy-D-ribose 1-phosphate (R02484, EC 2.4.2.4). Catalysed by thymidine phosphorylase: BSY239_1476.
* dTMP => Thymidine. dTMP + H2O <=> Thymidine + Orthophosphate (R01569, EC 3.1.3.5). Catalysed by 5'-nucleotidase: BSY239_3159; 5'/3'-nucleotidase: surE.
* Thymidine <=> Thymine + 2-Deoxy-D-ribose 1-phosphate. Thymidine + Orthophosphate <=> Thymine + 2-Deoxy-D-ribose 1-phosphate (R01570, EC 2.4.2.2, 2.4.2.4). Catalysed by thymidine phosphorylase: BSY239_1476; purine/pyrimidine-nucleoside phosphorylase: BSY239_2613.
* dTTP => dTMP. dTTP + H2O <=> dTMP + Diphosphate (R11323, EC 3.6.1.-). Catalysed by nucleoside triphosphate pyrophosphatase: maf (BSY239_1800).
* Ureidoacrylate => Aminoacrylate + Carbamate. Ureidoacrylate + H2O <=> Aminoacrylate + Carbamate (R09980, EC 3.5.1.110). Catalysed by ureidoacrylate peracid hydrolase: BSY239_4103.
* UTP => UMP. UTP + H2O <=> UMP + Diphosphate (R00662, EC 3.6.1.-). Catalysed by nucleoside triphosphate pyrophosphatase: maf.
* CTP => CMP. CTP + H2O <=> CMP + Diphosphate (R00515, EC 3.6.1.-). Catalysed by nucleoside triphosphate pyrophosphatase: maf.
* Cytosine => Uracil. Cytosine + H2O <=> Uracil + Ammonia (R00974, EC 3.5.4.1). Catalysed by cytosine/creatinine deaminase: BSY239_739.
* Cytosine <=> Cytidine. Cytidine + Orthophosphate <=> Cytosine + alpha-D-Ribose 1-phosphate (R02296, EC 2.4.2.2). Catalysed by purine/pyrimidine-nucleoside phosphorylase: BSY239_2613.
* CMP => Cytidine. CMP + H2O <=> Cytidine + Orthophosphate (R00511, EC 3.1.3.5). Catalysed by 5'-nucleotidase: BSY239_3159; 5'/3'-nucleotidase: surE.
* dCMP => Deoxycytidine. dCMP + H2O <=> Deoxycytidine + Orthophosphate (R01664, EC 3.1.3.5). Catalysed by 5'-nucleotidase: BSY239_3159; 5'/3'-nucleotidase: surE.
* 2'-Deoxy-5-hydroxymethylcytidine-5'-diphosphate => 2'-Deoxy-5-hydroxymethylcytidine-5'-triphosphate. 2'-Deoxy-5-hydroxymethylcytidine-5'-diphosphate + ATP <=> 2'-Deoxy-5-hydroxymethylcytidine-5'-triphosphate + ADP (R00139, EC 2.7.4.6). Catalysed by nucleoside-diphosphate kinase: BSY239_1912.
* dCTP => dUTP. dCTP + H2O <=> dUTP + Ammonia (R02325, EC 3.5.4.13). Catalysed by dCTP deaminase: dcd (BSY239_770).
* 5-Methylcytosine => Thymine. 5-Methylcytosine + H2O <=> Thymine + Ammonia (R01411, EC 3.5.4.1). Catalysed by cytosine/creatinine deaminase: BSY239_739.
* 3'-UMP => Uridine. 3'-UMP + H2O <=> Uridine + Orthophosphate (R01877, EC 3.1.3.6). Catalysed by 5'/3'-nucleotidase: surE.
* 3'-CMP => Cytidine. 3'-CMP + H2O <=> Cytidine + Orthophosphate (R02370, EC 3.1.3.6). Catalysed by 5'/3'-nucleotidase: surE.

This pathway is Pyrimidine metabolism - Hydrogenophaga sp. RAC07.
KEGG pathway hyr00240
Class: Metabolism > Nucleotide metabolism

Modules complete in this genome:
* Pyrimidine ribonucleotide biosynthesis, UMP => UDP/UTP,CDP/CTP (M00052)
* Deoxyribonucleotide biosynthesis, ADP/GDP/CDP/UDP => dATP/dGTP/dCTP/dUTP (M00053)
* Pyrimidine deoxyribonucleotide biosynthesis, UDP => dTTP (M00938)
